One subsystem of 2702.185 (emmamglass/Gardnerella_Pangenome), a genome-scale metabolic model of Gardnerella vaginalis: 6 reactions and 14 genes.
The model file names no subsystems; reactions are grouped by the subsystem or pathway that their identifiers have in BiGG, VMH, KEGG or MetaCyc, so a group may be only a fragment of its pathway.
The model names genes by KEGG entries, such as abq:ABAZ39_06030. These are probably homologs, not this organism's own genes.

1. ATP:selenate adenylyltransferase, EC 2.7.7.4
   Selenate + ATP <-> PPi + Adenylylselenate  (cytosol)
   Genes: abq:ABAZ39_06030 or azt:TSH58p_03810 or rpe:RPE_1761 or gak:X907_0578

2. Hydrogen selenide:NADP+ oxidoreductase, EC 1.8.1.-, 1.8.1.9
   Selenite + 3 NADPH + 4 H+ <-> Selenide + 3 H2O + 3 NADP  (cytosol)
   Genes: gvg:HMPREF0421_20118 or psyh:D0S48_18060 or cmr:Cycma_1744 or mhad:B586_13235

3. CHLREDRAFT_179884 aminotransferase-like protein [SP:A8JGE3_CHLRE], EC 4.4.1.16
   Selenocysteine + AH2 <-> L-Alanine + Selenide + A  (cytosol)
   Genes: cuj:CUL131002_1183c or rvi:RVIR1_05940 or gvh:HMPREF9231_1026

4. methaneselenol:NADP+ oxidoreductase, EC 1.8.1.9
   Methylselenic acid + 2 NADPH + 3 H+ <-> Methaneselenol + 2 H2O + 2 NADP  (cytosol)
   Genes: gvg:HMPREF0421_20118 or psyh:D0S48_18060 or cmr:Cycma_1744 or mhad:B586_13235

5. 5-methyltetrahydropteroyltri-L-glutamate:L-selenohomocysteine Se-methyltransferase, EC 2.1.1.13, 2.1.1.14
   5-Methyltetrahydropteroyltri-L-glutamate + Selenohomocysteine <-> Tetrahydropteroyltri-L-glutamate + Selenomethionine  (cytosol)
   Genes: daa:AKL17_2636 or gvh:HMPREF9231_0819

6. Selenomethionine:tRNAMet ligase (AMP-forming), EC 6.1.1.10
   ATP + 2 H+ + Selenomethionine + tRNA(Met) <-> Selenomethionyl-tRNA(Met) + PPi + AMP  (cytosol)
   Genes: gvg:HMPREF0421_20283

Genes: abq:ABAZ39_06030, azt:TSH58p_03810, rpe:RPE_1761, gak:X907_0578, gvg:HMPREF0421_20118, psyh:D0S48_18060, cmr:Cycma_1744, mhad:B586_13235, daa:AKL17_2636, gvh:HMPREF9231_0819, gvg:HMPREF0421_20283, cuj:CUL131002_1183c, rvi:RVIR1_05940, gvh:HMPREF9231_1026

Subsystem: Selenocompound metabolism